Galactose metabolism in Lactiplantibacillus plantarum
Subsystem of Lactobacillus plantarum strain Nizo2766 (Tjmoutinho/Lactobacillus), a genome-scale metabolic model of Lactiplantibacillus plantarum. It holds 15 reactions and 18 genes.
The model file names no subsystems; reactions are grouped by the subsystem or pathway that their identifiers have in BiGG, VMH, KEGG or MetaCyc, so a group may be only a fragment of its pathway.

1. UDPglucose 4-epimerase (rxn00214_c), EC 5.1.3.2
   UDP-glucose ⇌ UDP-galactose  (cytosol)
   Genes: 1590_._212_._peg_._1219 or 1590_._212_._peg_._2232 or 1590_._212_._peg_._3072

2. UDP-D-galactopyranose furanomutase (rxn00358_c), EC 5.4.99.9
   UDP-galactose ⇌ UDP-D-galacto-1,4-furanose  (cytosol)
   Genes: 1590_._212_._peg_._20

3. UTP:alpha-D-galactose-1-phosphate uridylyltransferase (rxn00355_c), EC 2.7.7.10
   UTP + D-Galactose 1-phosphate ⇌ PPi + UDP-galactose  (cytosol)
   Genes: 1590_._212_._peg_._1218 or 1590_._212_._peg_._1796

4. Galactitol-1-phosphate:NAD oxidoreductase (rxn03856_c), EC 1.1.1.-, 1.1.1.251
   NAD + Galactitol 1-phosphate ⇌ NADH + H+ + D-Tagatose 6-phosphate  (cytosol)
   Genes: 1590_._212_._peg_._1491 or 1590_._212_._peg_._1491

5. UTP:D-Tagatose 6-phosphate 1-phosphotransferase (rxn02316_c), EC 2.7.1.11
   UTP + D-Tagatose 6-phosphate ⇌ UDP + H+ + D-Tagatose 1,6-biphosphate  (cytosol)
   Genes: 1590_._212_._peg_._157 or 1590_._212_._peg_._605

6. CTP:D-Tagatose 6-phosphate 1-phosphotransferase (rxn02315_c), EC 2.7.1.11
   CTP + D-Tagatose 6-phosphate ⇌ H+ + CDP + D-Tagatose 1,6-biphosphate  (cytosol)
   Genes: 1590_._212_._peg_._157 or 1590_._212_._peg_._605

7. ATP:D-tagatose-6-phosphate 1-phosphotransferase (rxn02314_c), EC 2.7.1.11, 2.7.1.144, 2.7.1.56
   ATP + D-Tagatose 6-phosphate ⇌ ADP + H+ + D-Tagatose 1,6-biphosphate  (cytosol)
   Genes: 1590_._212_._peg_._2223 or 1590_._212_._peg_._2845 or (1590_._212_._peg_._157 or 1590_._212_._peg_._605) or 1590_._212_._peg_._1220

8. ITP:D-Tagatose 6-phosphate 1-phosphotransferase (rxn02317_c), EC 2.7.1.11
   ITP + D-Tagatose 6-phosphate ⇌ H+ + IDP + D-Tagatose 1,6-biphosphate  (cytosol)
   Genes: 1590_._212_._peg_._157 or 1590_._212_._peg_._605

9. a-galactosidase (stachyose) (rxn02596_c), EC 3.2.1.22
   H2O + Stachyose → Galactose + Melitose  (cytosol)
   Genes: 1590_._212_._peg_._1223 or 1590_._212_._peg_._234

10. melibiose galactohydrolase (rxn00817_c), EC 3.2.1.22
   H2O + Melibiose ⇌ D-Glucose + Galactose  (cytosol)
   Genes: 1590_._212_._peg_._1223 or 1590_._212_._peg_._234

11. ATP:D-galactose 1-phosphotransferase (rxn00808_c), EC 2.7.1.6
   ATP + Galactose ⇌ ADP + H+ + D-Galactose 1-phosphate  (cytosol)
   Genes: 1590_._212_._peg_._1220

12. Raffinose galactohydrolase (rxn00818_c), EC 3.2.1.22
   H2O + Melitose → Sucrose + Galactose  (cytosol)
   Genes: 1590_._212_._peg_._1223 or 1590_._212_._peg_._234

13. sucrose glucohydrolase (rxn00575_c), EC 3.2.1.10, 3.2.1.20, 3.2.1.48
   H2O + Sucrose → D-Glucose + D-Fructose  (cytosol)
   Genes: 1590_._212_._peg_._227 or 1590_._212_._peg_._230 or 1590_._212_._peg_._246

14. 2-dehydro-3-deoxy-D-galactonate-6-phosphate D-glyceraldehyde-3-phosphate-lyase (pyruvate-forming) (rxn00783_c), EC 4.1.2.21, 4.1.2.55
   2-Dehydro-3-deoxy-D-galactonate 6-phosphate ⇌ Pyruvate + Glyceraldehyde3-phosphate  (cytosol)
   Genes: 1590_._212_._peg_._424

15. rxn03838 (rxn03838_c), EC 3.2.1.22
   H2O + Manninotriose → Galactose + Melibiose  (cytosol)
   Genes: 1590_._212_._peg_._1223 or 1590_._212_._peg_._234